Glutathione metabolism in Pseudomonas aeruginosa PAO1
Subsystem of Pseudomonas_aeruginosa_PAO1_SEED_model (cdanielmachado/carveme_paper), a genome-scale metabolic model of Pseudomonas aeruginosa PAO1. It holds 7 reactions and 21 genes.
The model file names no subsystems; reactions are grouped by the subsystem or pathway that their identifiers have in BiGG, VMH, KEGG or MetaCyc, so a group may be only a fragment of its pathway.

- ATP + Glycine + gamma-Glutamylcysteine -> ADP + Phosphate + GSH + H+ in the cytosol_0. gamma-L-Glutamyl-L-cysteine:glycine ligase (ADP-forming) (EC 6.3.2.3), encoded by gshB or gshB.
- H2O2 + 2 GSH -> 2 H2O + Oxidized glutathione in the cytosol_0. Glutathione:hydrogen-peroxide oxidoreductase (EC 1.11.1.9), encoded by (PA2826 or PA1287 or PA0838 or PA1287) or (PA1287 or PA2826 or PA1287 or PA0838).
- NADP + 2 GSH <-> NADPH + H+ + Oxidized glutathione in the cytosol_0. glutathione:NADP+ oxidoreductase (EC 1.6.4.2, 1.8.1.7), encoded by gor or gor.
- 2 GSH + H2S2O3 <-> H+ + Sulfite + Oxidized glutathione + H2S in the cytosol_0. Thiosulfate:thiol sulfurtransferase (EC 2.8.1.3), encoded by PA0813 or PA2958 or PA2062 or iscS or PA3667.
- H2O + GSH <-> L-Glutamate + Cys-Gly in the cytosol_0. glutathione gamma glutamylaminopeptidase (EC 2.3.2.2, 3.4.19.13), encoded by PA0361 or PA0164 or ggt or PA0361 or ggt or PA0164.
- ATP + L-Glutamate + L-Cysteine -> ADP + Phosphate + H+ + gamma-Glutamylcysteine in the cytosol_0. L-Glutamate:L-cysteine gamma-ligase (ADP-forming) (EC 6.3.2.2), encoded by gshA or PA2181 or gshA.
- H2O + Cys-Gly <-> Glycine + L-Cysteine in the cytosol_0. L cysteinylglycine dipeptidase (EC 3.4.11.1, 3.4.11.2, 3.4.11.23), encoded by (PA2748 or PA2748 or map or PA3323 or map) or pepA or pepN or PA5080.

Genes: gshB, gshA, PA2181, PA2748, map, PA3323, pepA, pepN, PA5080, PA2826, PA1287, PA0838, PA0361, PA0164, ggt, gor, PA0813, PA2958, PA2062, iscS, PA3667